A KEGG organism pathway
Organism: Alteromonas sp. CI.11.F.A3 (Prokaryotes > Bacteria > other Gammaproteobacteria > Alteromonas)
Genes are placed on KEGG's reference pathway by orthology. The organism may not use every step.
Only part of this genome's gene assignments is listed here.

## Genes
  fliM (R1T43_15650): flagellar motor switch protein FliM [K02416]
  R1T43_15705: sigma-54 dependent transcriptional regulator [K10941]

The pathway described above: Flagellar assembly - Alteromonas sp. CI.11.F.A3
KEGG pathway altf02040
Class: Cellular Processes > Cell motility
